AGORA2 Escherichia coli KTE104: O-glycan degradation
Organism: Escherichia coli KTE104
5 reactions and 2 genes.

reaction | equation | compartment | EC | gene rule | PMID
GD1b synthase | CMP-N-acetyl-beta-neuraminate(2-) + ganglioside GM1 <=> CMP + GD1b + H+ | cytosol | - | WI5_RS00885 | -
GD2 synthase | N-Acetyl-D-galactosaminyl-1,4-beta-N-acetylneuraminyl-2,3-alpha-D- galactosyl-1,4-beta-D-glucosylceramide + CMP-N-acetyl-beta-neuraminate(2-) <=> CMP + GD2 + H+ | cytosol | - | WI5_RS00885 | -
GQ1 synthase | CMP-N-acetyl-beta-neuraminate(2-) + GT1a <=> CMP + GQ1 + H+ | cytosol | - | WI5_RS00885 | -
GT1b synthase | CMP-N-acetyl-beta-neuraminate(2-) + N-acetylneuraminosyl-D-galactosyl-N-acetyl-D-galactosaminyl-(N-acetylneuraminosyl)-D-galactosyl-D-glucosylceramide dianion <=> CMP + GT1b + H+ | cytosol | - | WI5_RS00885 | -
Sialidase, Cytosol (Neu2) | GT1b + H2O => N-acetylneuraminate + GD1b | cytosol | - | WP_000871487.1 | -

Genes: WI5_RS00885, WP_000871487.1